Pseudomonas_E_sp_S3_bc03_testmultiplegenomes (TheMEMOLab/SalmonMicrobialGenomeAtlas_SMGA): Streptomycin biosynthesis
Organism: an organism or community that the file does not name
7 reactions and 11 genes.
The model file names no subsystems; reactions are grouped by the subsystem or pathway that their identifiers have in BiGG, VMH, KEGG or MetaCyc, so a group may be only a fragment of its pathway.

reaction | equation | compartment | EC | gene rule | PMID
ATP D glucose 6 phosphotransferase | ATP + D-Glucose <-> H+ + ADP + D-Glucose 6-phosphate | cytosol | 2.7.1.1, 2.7.1.2 | Pseudomonas_E_sp._S3_bc03__testmultiplegenomes.RAST.CDS.4234 | -
1D myo Inositol 3 phosphate phosphohydrolase | H2O + 1D-myo-Inositol 3-phosphate -> Phosphate + Myo-Inositol | cytosol | 3.1.3.25 | Pseudomonas_E_sp._S3_bc03__testmultiplegenomes.RAST.CDS.3982 | -
myo Inositol NAD plus 2 oxidoreductase | NAD+ + Myo-Inositol <-> H+ + NADH + 2-Inosose | cytosol | 1.1.1.18 | (Pseudomonas_E_sp._S3_bc03__testmultiplegenomes.RAST.CDS.5421 or Pseudomonas_E_sp._S3_bc03__testmultiplegenomes.RAST.CDS.358) or Pseudomonas_E_sp._S3_bc03__testmultiplegenomes.RAST.CDS.5419 or (Pseudomonas_E_sp._S3_bc03__testmultiplegenomes.RAST.CDS.358 or Pseudomonas_E_sp._S3_bc03__testmultiplegenomes.RAST.CDS.5421) | -
dTTP alpha D glucose 1 phosphate thymidylyltransferase | D-Glucose 1-phosphate + DTTP -> Diphosphate + DTDPglucose | cytosol | 2.7.7.24 | Pseudomonas_E_sp._S3_bc03__testmultiplegenomes.RAST.CDS.4690 | -
dTDPglucose 4 6 hydro lyase | DTDPglucose -> H2O + DTDP-4-dehydro-6-deoxy-D-glucose | cytosol | 4.2.1.46 | Pseudomonas_E_sp._S3_bc03__testmultiplegenomes.RAST.CDS.4688 | -
dTDP 4 dehydro 6 deoxy D glucose 3 5 epimerase | DTDP-4-dehydro-6-deoxy-D-glucose <-> DTDP-4-dehydro-6-deoxy-L-mannose | cytosol | 5.1.3.13 | Pseudomonas_E_sp._S3_bc03__testmultiplegenomes.RAST.CDS.1131 or Pseudomonas_E_sp._S3_bc03__testmultiplegenomes.RAST.CDS.4691 | -
dTDP 6 deoxy L mannose NADP plus 4 oxidoreductase | NADP+ + DTDP-L-rhamnose <-> H+ + NADPH + DTDP-4-dehydro-6-deoxy-L-mannose | cytosol | 1.1.1.133 | Pseudomonas_E_sp._S3_bc03__testmultiplegenomes.RAST.CDS.4689 or Pseudomonas_E_sp._S3_bc03__testmultiplegenomes.RAST.CDS.3496 | -